# Biosynthesis of cofactors - Pichia kudriavzevii
KEGG pathway pkz01240
Organism: Pichia kudriavzevii (Eukaryotes > Fungi > Ascomycetes > Pichiomycetes)
Genes are placed on KEGG's reference pathway by orthology. The organism may not use every step.
Class: Pathway map

## Heme biosynthesis, animals and fungi, glycine => heme (module M00868, complete in this genome)
Step 1: Glycine => 5-Aminolevulinate. Succinyl-CoA + Glycine <=> 5-Aminolevulinate + CoA + CO2 (R00830, EC 2.3.1.37). Catalysed by 5-aminolevulinate synthase: C5L36_0C07180.
Step 2: 5-Aminolevulinate => Porphobilinogen. 2 5-Aminolevulinate <=> Porphobilinogen + 2 H2O (R00036, EC 4.2.1.24). Catalysed by porphobilinogen synthase: C5L36_0A09490.
Step 3: Porphobilinogen => Hydroxymethylbilane. 4 Porphobilinogen + H2O <=> Hydroxymethylbilane + 4 Ammonia (R00084, EC 2.5.1.61). Catalysed by hydroxymethylbilane synthase: C5L36_0A05400.
Step 4: Hydroxymethylbilane => Uroporphyrinogen III. Hydroxymethylbilane <=> Uroporphyrinogen III + H2O (R03165, EC 4.2.1.75). Catalysed by uroporphyrinogen-III synthase: C5L36_0C03770.
Step 5: Uroporphyrinogen III => Coproporphyrinogen III. Uroporphyrinogen III <=> Coproporphyrinogen III + 4 CO2 (R03197, EC 4.1.1.37). Catalysed by uroporphyrinogen decarboxylase: C5L36_0E02840.
Step 6: Coproporphyrinogen III => Protoporphyrinogen IX. Coproporphyrinogen III + Oxygen <=> Protoporphyrinogen IX + 2 CO2 + 2 H2O (R03220, EC 1.3.3.3). Catalysed by coproporphyrinogen III oxidase: C5L36_0A05650.
Step 7: Protoporphyrinogen IX => Protoporphyrin. Protoporphyrinogen IX + 3 Oxygen <=> Protoporphyrin + 3 Hydrogen peroxide (R03222, EC 1.3.3.4). Catalysed by protoporphyrinogen/coproporphyrinogen III oxidase: C5L36_0D05150.
Step 8: Protoporphyrin => Heme. Protoporphyrin + Fe2+ <=> Heme + 2 H+ (R00310, EC 4.98.1.1). Catalysed by protoporphyrin/coproporphyrin ferrochelatase: C5L36_0C00330.

## Riboflavin biosynthesis, fungi, GTP => riboflavin/FMN/FAD (module M00911, complete in this genome)
Step 1: GTP => 2,5-Diamino-6-(5-phospho-D-ribosylamino)pyrimidin-4(3H)-one. GTP + 4 H2O <=> Formate + 2,5-Diamino-6-(5-phospho-D-ribosylamino)pyrimidin-4(3H)-one + 2 Orthophosphate (R00425, EC 3.5.4.25). Catalysed by GTP cyclohydrolase II: C5L36_0C02420.
Step 2: 2,5-Diamino-6-(5-phospho-D-ribosylamino)pyrimidin-4(3H)-one => 2,5-Diamino-6-(5-phospho-D-ribitylamino)pyrimidin-4(3H)-one. 2,5-Diamino-6-(5-phospho-D-ribosylamino)pyrimidin-4(3H)-one + NADH + H+ <=> 2,5-Diamino-6-(5-phospho-D-ribitylamino)pyrimidin-4(3H)-one + NAD+ (R09375, EC 1.1.1.302). Catalysed by 2,5-diamino-6-(ribosylamino)-4(3H)-pyrimidinone 5'-phosphate reductase: C5L36_0D01230. Alternatively: 2,5-Diamino-6-(5-phospho-D-ribosylamino)pyrimidin-4(3H)-one + NADPH + H+ <=> 2,5-Diamino-6-(5-phospho-D-ribitylamino)pyrimidin-4(3H)-one + NADP+ (R09376, EC 1.1.1.302). Catalysed by 2,5-diamino-6-(ribosylamino)-4(3H)-pyrimidinone 5'-phosphate reductase: C5L36_0D01230.
Step 3: 2,5-Diamino-6-(5-phospho-D-ribitylamino)pyrimidin-4(3H)-one => 5-Amino-6-(5'-phospho-D-ribitylamino)uracil. 2,5-Diamino-6-(5-phospho-D-ribitylamino)pyrimidin-4(3H)-one + H2O <=> 5-Amino-6-(5'-phospho-D-ribitylamino)uracil + Ammonia (R09377). Catalysed by tRNA pseudouridine32 synthase / 2,5-diamino-6-(5-phospho-D-ribitylamino)-pyrimidin-4(3H)-one deaminase: C5L36_0B07100.
Step 4: 5-Amino-6-(5'-phospho-D-ribitylamino)uracil => 5-Amino-6-(1-D-ribitylamino)uracil. Reaction R07280. No gene is listed for this step.
Step 5: New starting compound: D-Ribulose 5-phosphate => L-3,4-Dihydroxybutan-2-one 4-phosphate. Reaction R07281. No gene is listed for this step.
Step 6: 5-Amino-6-(1-D-ribitylamino)uracil + L-3,4-Dihydroxybutan-2-one 4-phosphate => 6,7-Dimethyl-8-(D-ribityl)lumazine. 5-Amino-6-(1-D-ribitylamino)uracil + L-3,4-Dihydroxybutan-2-one 4-phosphate <=> 6,7-Dimethyl-8-(D-ribityl)lumazine + 2 H2O + Orthophosphate (R04457, EC 2.5.1.78). Catalysed by 6,7-dimethyl-8-ribityllumazine synthase: C5L36_0C05700.
Step 7: 6,7-Dimethyl-8-(D-ribityl)lumazine => Riboflavin. 2 6,7-Dimethyl-8-(D-ribityl)lumazine <=> Riboflavin + 5-Amino-6-(1-D-ribitylamino)uracil (R00066, EC 2.5.1.9). Catalysed by riboflavin synthase: C5L36_0A12700.
Step 8: Riboflavin => FMN. ATP + Riboflavin <=> ADP + FMN (R00549, EC 2.7.1.26). Catalysed by riboflavin kinase: C5L36_0B00530.
Step 9: FMN => FAD. ATP + FMN <=> Diphosphate + FAD (R00161, EC 2.7.7.2). Catalysed by FAD synthetase: C5L36_0B07090.

## NAD biosynthesis, tryptophan => quinolinate => NAD (module M00912, complete in this genome)
Step 1: L-Tryptophan => L-Formylkynurenine. L-Tryptophan + Oxygen <=> L-Formylkynurenine (R00678, EC 1.13.11.52). Catalysed by indoleamine 2,3-dioxygenase: C5L36_0E04730.
Step 2: L-Formylkynurenine => L-Kynurenine. L-Formylkynurenine + H2O <=> Formate + L-Kynurenine (R01959, EC 3.5.1.9). Catalysed by kynurenine formamidase: C5L36_0E04960.
Step 3: L-Kynurenine => 3-Hydroxy-L-kynurenine. L-Kynurenine + Oxygen + NADPH + H+ <=> 3-Hydroxy-L-kynurenine + NADP+ + H2O (R01960, EC 1.14.13.9). Catalysed by kynurenine 3-monooxygenase: C5L36_0B06010.
Step 4: 3-Hydroxy-L-kynurenine => 3-Hydroxyanthranilate. 3-Hydroxy-L-kynurenine + H2O <=> 3-Hydroxyanthranilate + L-Alanine (R02668, EC 3.7.1.3). Catalysed by kynureninase: C5L36_0A12020.
Step 5: 3-Hydroxyanthranilate => 2-Amino-3-carboxymuconate semialdehyde. 3-Hydroxyanthranilate + Oxygen <=> 2-Amino-3-carboxymuconate semialdehyde (R02665, EC 1.13.11.6). Catalysed by 3-hydroxyanthranilate 3,4-dioxygenase: C5L36_0E01460.
Step 6: 2-Amino-3-carboxymuconate semialdehyde => Quinolinate. Quinolinate + H2O <=> 2-Amino-3-carboxymuconate semialdehyde (R04293). Non-enzymatic.
Step 7: Quinolinate => Nicotinate D-ribonucleotide. Nicotinate D-ribonucleotide + Diphosphate + CO2 <=> Quinolinate + 5-Phospho-alpha-D-ribose 1-diphosphate (R03348, EC 2.4.2.19). Catalysed by nicotinate-nucleotide pyrophosphorylase (carboxylating): C5L36_0C00510.
Step 8: Nicotinate D-ribonucleotide => Deamino-NAD+. ATP + Nicotinate D-ribonucleotide <=> Diphosphate + Deamino-NAD+ (R03005, EC 2.7.7.1, 2.7.7.18). Catalysed by nicotinamide mononucleotide adenylyltransferase: C5L36_0B09720.
Step 9: Deamino-NAD+ => NAD+. ATP + Deamino-NAD+ + L-Glutamine + H2O <=> AMP + Diphosphate + NAD+ + L-Glutamate (R00257, EC 6.3.5.1). Catalysed by NAD+ synthase (glutamine-hydrolysing): C5L36_0E03760.

## Ubiquinone biosynthesis, eukaryotes, 4-hydroxybenzoate + polyprenyl-PP => ubiquinone (module M00128, complete in this genome)
Step 1: 4-Hydroxybenzoate + all-trans-Polyprenyl diphosphate => 4-Hydroxy-3-polyprenylbenzoate. all-trans-Polyprenyl diphosphate + 4-Hydroxybenzoate <=> 4-Hydroxy-3-polyprenylbenzoate + Diphosphate (R05000, EC 2.5.1.39). Catalysed by 4-hydroxybenzoate polyprenyltransferase: C5L36_0E03970.
Step 2: 4-Hydroxy-3-polyprenylbenzoate => 3,4-Dihydroxy-5-polyprenylbenzoate. 4-Hydroxy-3-polyprenylbenzoate + 2 Reduced [2Fe-2S] ferredoxin + Oxygen + 2 H+ <=> 3,4-Dihydroxy-5-polyprenylbenzoate + 2 Oxidized [2Fe-2S] ferredoxin + H2O (R08770, EC 1.14.15.45). Catalysed by 4-hydroxy-3-polyprenylbenzoate 5-hydroxylase / 2-methoxy-6-polyprenylphenol 4-hydroxylase: C5L36_0B03390.
Step 3: 3,4-Dihydroxy-5-polyprenylbenzoate => 3-Methoxy-4-hydroxy-5-polyprenylbenzoate. 3,4-Dihydroxy-5-polyprenylbenzoate + S-Adenosyl-L-methionine <=> 3-Methoxy-4-hydroxy-5-polyprenylbenzoate + S-Adenosyl-L-homocysteine (R08771, EC 2.1.1.114). Catalysed by polyprenyldihydroxybenzoate methyltransferase / 3-demethylubiquinol 3-O-methyltransferase: C5L36_0C07580.
Step 4: 3-Methoxy-4-hydroxy-5-polyprenylbenzoate => 2-Polyprenyl-6-methoxyphenol. 3-Methoxy-4-hydroxy-5-polyprenylbenzoate <=> 2-Polyprenyl-6-methoxyphenol + CO2 (R08772, EC 4.1.1.130). Catalysed by 4-hydroxy-3-methoxy-5-polyprenylbenzoate decarboxylase: C5L36_0A06510.
Step 5: 2-Polyprenyl-6-methoxyphenol => 2-Methoxy-6-all-trans-polyprenyl-1,4-benzoquinol. 2-Polyprenyl-6-methoxyphenol + 2 Reduced [2Fe-2S] ferredoxin + Oxygen + 2 H+ <=> 2-Methoxy-6-all-trans-polyprenyl-1,4-benzoquinol + 2 Oxidized [2Fe-2S] ferredoxin + H2O (R13426, EC 1.14.15.46). Catalysed by 4-hydroxy-3-polyprenylbenzoate 5-hydroxylase / 2-methoxy-6-polyprenylphenol 4-hydroxylase: C5L36_0B03390.
Step 6: 2-Methoxy-6-all-trans-polyprenyl-1,4-benzoquinol => 5-Methoxy-2-methyl-3-(all-trans-polyprenyl)benzene-1,4-diol. S-Adenosyl-L-methionine + 2-Methoxy-6-all-trans-polyprenyl-1,4-benzoquinol <=> S-Adenosyl-L-homocysteine + 5-Methoxy-2-methyl-3-(all-trans-polyprenyl)benzene-1,4-diol (R09737, EC 2.1.1.201). Catalysed by 2-methoxy-6-polyprenyl-1,4-benzoquinol methylase: C5L36_0C02760.
Step 7: 5-Methoxy-2-methyl-3-(all-trans-polyprenyl)benzene-1,4-diol => 2-Polyprenyl-3-methyl-6-methoxy-1,4-benzoquinone. Reaction R13456. No gene is listed for this step.
Step 8: 2-Polyprenyl-3-methyl-6-methoxy-1,4-benzoquinone => 2-Polyprenyl-3-methyl-5-hydroxy-6-methoxy-1,4-benzoquinone. Reaction R13408. No gene is listed for this step.
Step 9: 2-Polyprenyl-3-methyl-5-hydroxy-6-methoxy-1,4-benzoquinone => Ubiquinone. 2-Polyprenyl-3-methyl-5-hydroxy-6-methoxy-1,4-benzoquinone + S-Adenosyl-L-methionine <=> Ubiquinone + S-Adenosyl-L-homocysteine (R08781, EC 2.1.1.64). Catalysed by polyprenyldihydroxybenzoate methyltransferase / 3-demethylubiquinol 3-O-methyltransferase: C5L36_0C07580.

## De novo pyrimidine biosynthesis, glutamine (+ PRPP) => UMP (module M00051, complete in this genome)
Step 1: L-Glutamine => Carbamoyl phosphate. 2 ATP + L-Glutamine + HCO3- + H2O <=> 2 ADP + Orthophosphate + L-Glutamate + Carbamoyl phosphate (R00575, EC 6.3.5.5). Catalysed by carbamoyl-phosphate synthase large subunit: C5L36_0E00620; carbamoyl-phosphate synthase small subunit: C5L36_0D05050; carbamoyl-phosphate synthase / aspartate carbamoyltransferase: C5L36_0C03730.
Step 2: Carbamoyl phosphate => N-Carbamoyl-L-aspartate. Carbamoyl phosphate + L-Aspartate <=> Orthophosphate + N-Carbamoyl-L-aspartate (R01397, EC 2.1.3.2). Catalysed by carbamoyl-phosphate synthase / aspartate carbamoyltransferase: C5L36_0C03730.
Step 3: N-Carbamoyl-L-aspartate => (S)-Dihydroorotate. (S)-Dihydroorotate + H2O <=> N-Carbamoyl-L-aspartate (R01993, EC 3.5.2.3). Catalysed by dihydroorotase: C5L36_0B11440.
Step 4: (S)-Dihydroorotate => Orotate. (S)-Dihydroorotate + Quinone <=> Orotate + Hydroquinone (R01868, EC 1.3.5.2). Catalysed by dihydroorotate dehydrogenase: C5L36_0A08910.
Step 5: Orotate + 5-Phospho-alpha-D-ribose 1-diphosphate => Orotidine 5'-phosphate. Orotidine 5'-phosphate + Diphosphate <=> Orotate + 5-Phospho-alpha-D-ribose 1-diphosphate (R01870, EC 2.4.2.10). Catalysed by orotate phosphoribosyltransferase: C5L36_0C05030.
Step 6: Orotidine 5'-phosphate => UMP. Orotidine 5'-phosphate <=> UMP + CO2 (R00965, EC 4.1.1.23). Catalysed by orotidine-5'-phosphate decarboxylase: C5L36_0B05730.

## Thiamine biosynthesis, pyridoxal-5P => TMP/thiamine/TPP (module M00898, complete in this genome)
Step 1: Glycine + NAD+ => ADP-5-ethyl-4-methylthiazole-2-carboxylate. NAD+ + Glycine + [Protein]-L-cysteine <=> ADP-5-ethyl-4-methylthiazole-2-carboxylate + Nicotinamide + [Protein]-dehydroalanine + 3 H2O (R10685, EC 2.4.2.60). Catalysed by cysteine-dependent adenosine diphosphate thiazole synthase: C5L36_0C00170.
Step 2: ADP-5-ethyl-4-methylthiazole-2-carboxylate => 2-(2-Carboxy-4-methylthiazol-5-yl)ethyl phosphate. Reaction R10711. No gene is listed for this step.
Step 3: New starting compound: Pyridoxal phosphate => 4-Amino-2-methyl-5-(phosphooxymethyl)pyrimidine. Pyridoxal phosphate + L-Histidine <=> 4-Amino-2-methyl-5-(phosphooxymethyl)pyrimidine (R10686). Catalysed by pyrimidine precursor biosynthesis enzyme: C5L36_0C00160.
Step 4: 4-Amino-2-methyl-5-(phosphooxymethyl)pyrimidine => 4-Amino-5-hydroxymethyl-2-methylpyrimidine diphosphate. ATP + 4-Amino-2-methyl-5-(phosphooxymethyl)pyrimidine <=> ADP + 4-Amino-5-hydroxymethyl-2-methylpyrimidine diphosphate (R04509, EC 2.7.4.7). Catalysed by hydroxymethylpyrimidine/phosphomethylpyrimidine kinase / thiaminase: C5L36_0B08980.
Step 5: 4-Amino-5-hydroxymethyl-2-methylpyrimidine diphosphate + 2-(2-Carboxy-4-methylthiazol-5-yl)ethyl phosphate => Thiamin monophosphate. 4-Amino-5-hydroxymethyl-2-methylpyrimidine diphosphate + 2-(2-Carboxy-4-methylthiazol-5-yl)ethyl phosphate <=> Thiamin monophosphate + Diphosphate + CO2 (R10712, EC 2.5.1.3). Catalysed by thiamine-phosphate diphosphorylase / hydroxyethylthiazole kinase: C5L36_0B08970.
Step 6: Thiamin monophosphate => Thiamine. Thiamin monophosphate + H2O <=> Thiamine + Orthophosphate (R02135, EC 3.1.3.1). Catalysed by alkaline phosphatase: C5L36_0A07510.
Step 7: Thiamine => Thiamin diphosphate. ATP + Thiamine <=> AMP + Thiamin diphosphate (R00619, EC 2.7.6.2). Catalysed by thiamine pyrophosphokinase: C5L36_0B11710.

## Adenine ribonucleotide biosynthesis, IMP => ADP,ATP (module M00049, complete in this genome)
Step 1: IMP => N6-(1,2-Dicarboxyethyl)-AMP. GTP + IMP + L-Aspartate <=> GDP + Orthophosphate + N6-(1,2-Dicarboxyethyl)-AMP (R01135, EC 6.3.4.4). Catalysed by adenylosuccinate synthase: C5L36_0B02840.
Step 2: N6-(1,2-Dicarboxyethyl)-AMP => AMP. N6-(1,2-Dicarboxyethyl)-AMP <=> Fumarate + AMP (R01083, EC 4.3.2.2). Catalysed by adenylosuccinate lyase: C5L36_0A02440.
Step 3: AMP => ADP. ATP + AMP <=> 2 ADP (R00127, EC 2.7.4.3). Catalysed by adenylate kinase: C5L36_0A09940; adenylate kinase: C5L36_0A01930. Alternatively: Nucleoside triphosphate + AMP <=> NDP + ADP (R00333, EC 2.7.4.10). Catalysed by nucleoside-triphosphate--adenylate kinase: C5L36_0A01320.
Step 4: ADP => ATP. ATP + NDP <=> ADP + Nucleoside triphosphate (R00331, EC 2.7.4.6). Catalysed by nucleoside-diphosphate kinase: C5L36_0A12450.

## Pyrimidine ribonucleotide biosynthesis, UMP => UDP/UTP,CDP/CTP (module M00052, complete in this genome)
Step 1: UMP <=> UDP. ATP + UMP <=> ADP + UDP (R00158, EC 2.7.4.14). Catalysed by UMP-CMP kinase: C5L36_0B03160, C5L36_0B03170.
Step 2: UDP <=> UTP. ATP + UDP <=> ADP + UTP (R00156, EC 2.7.4.6). Catalysed by nucleoside-diphosphate kinase: C5L36_0A12450.
Step 3: UTP => CTP. ATP + UTP + Ammonia <=> ADP + Orthophosphate + CTP (R00571, EC 6.3.4.2). Catalysed by CTP synthase: C5L36_0A08960. Alternatively: ATP + UTP + L-Glutamine + H2O <=> ADP + Orthophosphate + CTP + L-Glutamate (R00573, EC 6.3.4.2). Catalysed by CTP synthase: C5L36_0A08960.
Step 4: CTP <=> CDP. ATP + CDP <=> ADP + CTP (R00570, EC 2.7.4.6). Catalysed by nucleoside-diphosphate kinase: C5L36_0A12450.

## Coenzyme A biosynthesis, pantothenate => CoA (module M00120, complete in this genome)
Step 1: Pantothenate => D-4'-Phosphopantothenate. ATP + Pantothenate <=> ADP + D-4'-Phosphopantothenate (R03018, EC 2.7.1.33). Catalysed by type II pantothenate kinase: C5L36_0E01350.
Step 2: D-4'-Phosphopantothenate => (R)-4'-Phosphopantothenoyl-L-cysteine. ATP + D-4'-Phosphopantothenate + L-Cysteine <=> AMP + Diphosphate + (R)-4'-Phosphopantothenoyl-L-cysteine (R04230, EC 6.3.2.51). Catalysed by phosphopantothenate---cysteine ligase (ATP): C5L36_0A10970.
Step 3: (R)-4'-Phosphopantothenoyl-L-cysteine => Pantetheine 4'-phosphate. (R)-4'-Phosphopantothenoyl-L-cysteine <=> Pantetheine 4'-phosphate + CO2 (R03269, EC 4.1.1.36). Catalysed by phosphopantothenoylcysteine decarboxylase: C5L36_0D02520.
Step 4: Pantetheine 4'-phosphate => Dephospho-CoA. ATP + Pantetheine 4'-phosphate <=> Diphosphate + Dephospho-CoA (R03035, EC 2.7.7.3). Catalysed by pantetheine-phosphate adenylyltransferase: C5L36_0B05190.
Step 5: Dephospho-CoA => CoA. ATP + Dephospho-CoA <=> ADP + CoA (R00130, EC 2.7.1.24). Catalysed by dephospho-CoA kinase: C5L36_0B06900.

## Pantothenate biosynthesis, 2-oxoisovalerate/spermine => pantothenate (module M00913, complete in this genome)
Step 1: 3-Methyl-2-oxobutanoic acid => 2-Dehydropantoate. 5,10-Methylenetetrahydrofolate + 3-Methyl-2-oxobutanoic acid + H2O <=> Tetrahydrofolate + 2-Dehydropantoate (R01226, EC 2.1.2.11). Catalysed by 3-methyl-2-oxobutanoate hydroxymethyltransferase: C5L36_0D02550.
Step 2: 2-Dehydropantoate => (R)-Pantoate. (R)-Pantoate + NADP+ <=> 2-Dehydropantoate + NADPH + H+ (R02472, EC 1.1.1.169). Catalysed by 2-dehydropantoate 2-reductase: C5L36_0A04600.
Step 3: New starting compound: Spermine => 3-Aminopropanal. Spermine + Oxygen + H2O <=> Spermidine + 3-Aminopropanal + Hydrogen peroxide (R09076, EC 1.5.3.17). Catalysed by polyamine oxidase: C5L36_0A11360, C5L36_0E03350, C5L36_0E04060.
Step 4: 3-Aminopropanal => beta-Alanine. 3-Aminopropanal + NAD+ + H2O <=> beta-Alanine + NADH + H+ (R00904, EC 1.2.1.3). Catalysed by aldehyde dehydrogenase (NAD+): C5L36_0C02880, C5L36_0C06970, C5L36_0C08090, C5L36_0C09380, C5L36_0D00110, C5L36_0E03210.
Step 5: (R)-Pantoate + beta-Alanine => Pantothenate. ATP + (R)-Pantoate + beta-Alanine <=> AMP + Diphosphate + Pantothenate (R02473, EC 6.3.2.1). Catalysed by pantoate--beta-alanine ligase: C5L36_0C00240.

## C1-unit interconversion, eukaryotes (module M00141, complete in this genome)
Step 1: Tetrahydrofolate => 5,10-Methylenetetrahydrofolate. 5,10-Methylenetetrahydrofolate + Glycine + H2O <=> Tetrahydrofolate + L-Serine (R00945, EC 2.1.2.1). Catalysed by glycine hydroxymethyltransferase: C5L36_0B04660, C5L36_0C06620.
Step 2: 5,10-Methylenetetrahydrofolate <=> 5,10-Methenyltetrahydrofolate. 5,10-Methylenetetrahydrofolate + NADP+ <=> 5,10-Methenyltetrahydrofolate + NADPH (R01220, EC 1.5.1.5). Catalysed by methylenetetrahydrofolate dehydrogenase (NADP+) / methenyltetrahydrofolate cyclohydrolase / formyltetrahydrofolate synthetase: C5L36_0A01550, C5L36_0B04390.
Step 3: 5,10-Methenyltetrahydrofolate <=> 10-Formyltetrahydrofolate. 5,10-Methenyltetrahydrofolate + H2O <=> 10-Formyltetrahydrofolate + H+ (R01655, EC 3.5.4.9). Catalysed by methylenetetrahydrofolate dehydrogenase (NADP+) / methenyltetrahydrofolate cyclohydrolase / formyltetrahydrofolate synthetase: C5L36_0A01550, C5L36_0B04390.
Step 4: 10-Formyltetrahydrofolate => Tetrahydrofolate. Tetrahydrofolate + Formate + ATP <=> ADP + Orthophosphate + 10-Formyltetrahydrofolate (R00943, EC 6.3.4.3). Catalysed by methylenetetrahydrofolate dehydrogenase (NADP+) / methenyltetrahydrofolate cyclohydrolase / formyltetrahydrofolate synthetase: C5L36_0A01550, C5L36_0B04390.

## Lipoic acid biosynthesis, eukaryotes, octanoyl-ACP => dihydrolipoyl-H (module M00882, complete in this genome)
Step 1: Octanoyl-[acp] => [Glycine cleavage system H]-N6-octanoyl-L-lysine. Octanoyl-[acp] + Glycine cleavage system H <=> [Glycine cleavage system H]-N6-octanoyl-L-lysine + Acyl-carrier protein (R12428, EC 2.3.1.181). Catalysed by lipoyl(octanoyl) transferase 2: C5L36_0B06810.
Step 2: [Glycine cleavage system H]-N6-octanoyl-L-lysine => Dihydrolipoylprotein. [Glycine cleavage system H]-N6-octanoyl-L-lysine + [Fe-S] cluster scaffold protein carrying a [4Fe-4S]2+ cluster + 2 S-Adenosyl-L-methionine + 2 Reduced [2Fe-2S] ferredoxin + 8 H+ <=> Dihydrolipoylprotein + [Fe-S] cluster scaffold protein + 2 Hydrogen sulfide + 4 Fe2+ + 2 L-Methionine + 2 5'-Deoxyadenosine + 2 Oxidized [2Fe-2S] ferredoxin (R12424, EC 2.8.1.8). Catalysed by lipoyl synthase: C5L36_0B08290.

## Lipoic acid biosynthesis, octanoyl-CoA => dihydrolipoyl-E2 (module M00884, complete in this genome)
Step 1: Octanoyl-CoA => [Lipoyl-carrier protein E2]-N6-octanoyl-L-lysine. Octanoyl-CoA + Lipoyl-carrier protein E2 <=> [Lipoyl-carrier protein E2]-N6-octanoyl-L-lysine + CoA (R12431, EC 2.3.1.-). Catalysed by octanoyl-CoA:protein transferase: C5L36_0E02700.
Step 2: [Lipoyl-carrier protein E2]-N6-octanoyl-L-lysine => Enzyme N6-(dihydrolipoyl)lysine. [Lipoyl-carrier protein E2]-N6-octanoyl-L-lysine + [Fe-S] cluster scaffold protein carrying a [4Fe-4S]2+ cluster + 2 S-Adenosyl-L-methionine + 2 Reduced [2Fe-2S] ferredoxin + 8 H+ <=> Enzyme N6-(dihydrolipoyl)lysine + [Fe-S] cluster scaffold protein + 2 Hydrogen sulfide + 4 Fe2+ + 2 L-Methionine + 2 5'-Deoxyadenosine + 2 Oxidized [2Fe-2S] ferredoxin (R12423, EC 2.8.1.8). Catalysed by lipoyl synthase: C5L36_0B08290.

## Tetrahydrofolate biosynthesis, GTP => THF (module M00126, partly present)
Step 1: GTP => Formamidopyrimidine nucleoside triphosphate. GTP + H2O <=> Formamidopyrimidine nucleoside triphosphate (R00428, EC 3.5.4.16). Catalysed by GTP cyclohydrolase IA: C5L36_0A11430.
Step 2: Formamidopyrimidine nucleoside triphosphate => 2,5-Diaminopyrimidine nucleoside triphosphate. Formamidopyrimidine nucleoside triphosphate + H2O <=> 2,5-Diaminopyrimidine nucleoside triphosphate + Formate (R05046, EC 3.5.4.16). Catalysed by GTP cyclohydrolase IA: C5L36_0A11430.
Step 3: 2,5-Diaminopyrimidine nucleoside triphosphate <=> 2,5-Diamino-6-(5'-triphosphoryl-3',4'-trihydroxy-2'-oxopentyl)-amino-4-oxopyrimidine (R05048, EC 3.5.4.16). Catalysed by GTP cyclohydrolase IA: C5L36_0A11430.
Step 4: 2,5-Diamino-6-(5'-triphosphoryl-3',4'-trihydroxy-2'-oxopentyl)-amino-4-oxopyrimidine => 7,8-Dihydroneopterin 3'-triphosphate. 7,8-Dihydroneopterin 3'-triphosphate + H2O <=> 2,5-Diamino-6-(5'-triphosphoryl-3',4'-trihydroxy-2'-oxopentyl)-amino-4-oxopyrimidine (R04639, EC 3.5.4.16). Catalysed by GTP cyclohydrolase IA: C5L36_0A11430.
Step 5: 7,8-Dihydroneopterin 3'-triphosphate => Dihydroneopterin phosphate. Reaction R04638. No gene is listed for this step.
Step 6: Dihydroneopterin phosphate => 7,8-Dihydroneopterin. Reaction R04621. No gene is listed for this step.
- Alternative to steps 5-6: 7,8-Dihydroneopterin 3'-triphosphate => 7,8-Dihydroneopterin. 7,8-Dihydroneopterin 3'-triphosphate + 3 H2O <=> 7,8-Dihydroneopterin + 3 Orthophosphate (R04620, EC 3.1.3.1). Catalysed by alkaline phosphatase: C5L36_0A07510.
Step 7: 7,8-Dihydroneopterin => 6-(Hydroxymethyl)-7,8-dihydropterin. 7,8-Dihydroneopterin <=> Glycolaldehyde + 6-(Hydroxymethyl)-7,8-dihydropterin (R03504, EC 4.1.2.25). Catalysed by dihydroneopterin aldolase / 2-amino-4-hydroxy-6-hydroxymethyldihydropteridine diphosphokinase / dihydropteroate synthase: C5L36_0B03380.
Step 8: 6-(Hydroxymethyl)-7,8-dihydropterin => 6-Hydroxymethyl-7,8-dihydropterin diphosphate. ATP + 6-(Hydroxymethyl)-7,8-dihydropterin <=> AMP + 6-Hydroxymethyl-7,8-dihydropterin diphosphate (R03503, EC 2.7.6.3). Catalysed by dihydroneopterin aldolase / 2-amino-4-hydroxy-6-hydroxymethyldihydropteridine diphosphokinase / dihydropteroate synthase: C5L36_0B03380.
Step 9: From the product of step 7: 6-(Hydroxymethyl)-7,8-dihydropterin => Dihydropteroate. 6-(Hydroxymethyl)-7,8-dihydropterin + 4-Aminobenzoate <=> Dihydropteroate + H2O (R03066, EC 2.5.1.15). Catalysed by dihydroneopterin aldolase / 2-amino-4-hydroxy-6-hydroxymethyldihydropteridine diphosphokinase / dihydropteroate synthase: C5L36_0B03380.
Step 10: From the product of step 8: 6-Hydroxymethyl-7,8-dihydropterin diphosphate => Dihydropteroate. 6-Hydroxymethyl-7,8-dihydropterin diphosphate + 4-Aminobenzoate <=> Diphosphate + Dihydropteroate (R03067, EC 2.5.1.15). Catalysed by dihydroneopterin aldolase / 2-amino-4-hydroxy-6-hydroxymethyldihydropteridine diphosphokinase / dihydropteroate synthase: C5L36_0B03380.
Step 11: Dihydropteroate => Dihydrofolate. ATP + Dihydropteroate + L-Glutamate <=> ADP + Orthophosphate + Dihydrofolate (R02237, EC 6.3.2.12, 6.3.2.17). Catalysed by folylpolyglutamate synthase: C5L36_0A10770; dihydrofolate synthase: C5L36_0C02990.
Step 12: Dihydrofolate <=> Tetrahydrofolate. Tetrahydrofolate + NAD+ <=> Dihydrofolate + NADH + H+ (R00936, EC 1.5.1.3). Catalysed by dihydrofolate reductase: C5L36_0D04100. Alternatively: Tetrahydrofolate + NADP+ <=> Dihydrofolate + NADPH + H+ (R00939, EC 1.5.1.3). Catalysed by dihydrofolate reductase: C5L36_0D04100.

## Siroheme biosynthesis, glutamyl-tRNA => siroheme (module M00846, partly present)
Step 1: L-Glutamyl-tRNA(Glu) => (S)-4-Amino-5-oxopentanoate. Reaction R04109. No gene is listed for this step.
Step 2: (S)-4-Amino-5-oxopentanoate => 5-Aminolevulinate. Reaction R02272. No gene is listed for this step.
Step 3: 5-Aminolevulinate => Porphobilinogen. Reaction R00036 (C5L36_0A09490), as in step 2 of module M00868.
Step 4: Porphobilinogen => Hydroxymethylbilane. Reaction R00084 (C5L36_0A05400), as in step 3 of module M00868.
Step 5: Hydroxymethylbilane => Uroporphyrinogen III. Reaction R03165 (C5L36_0C03770), as in step 4 of module M00868.
Step 6: Uroporphyrinogen III => Precorrin 2. 2 S-Adenosyl-L-methionine + Uroporphyrinogen III <=> 2 S-Adenosyl-L-homocysteine + Precorrin 2 (R03194, EC 2.1.1.107). Catalysed by uroporphyrin-III C-methyltransferase: C5L36_0B12720.
Step 7: Precorrin 2 => Sirohydrochlorin. Precorrin 2 + NAD+ <=> Sirohydrochlorin + NADH + H+ (R03947, EC 1.3.1.76). Catalysed by precorrin-2 dehydrogenase / sirohydrochlorin ferrochelatase: C5L36_0D02750.
Step 8: Sirohydrochlorin => Siroheme. Siroheme + 2 H+ <=> Fe2+ + Sirohydrochlorin (R02864, EC 4.99.1.4). Catalysed by precorrin-2 dehydrogenase / sirohydrochlorin ferrochelatase: C5L36_0D02750.

## Heme biosynthesis, bacteria, glutamyl-tRNA => coproporphyrin III => heme (module M00926, partly present)
Step 1: L-Glutamyl-tRNA(Glu) => (S)-4-Amino-5-oxopentanoate. Reaction R04109. No gene is listed for this step.
Step 2: (S)-4-Amino-5-oxopentanoate => 5-Aminolevulinate. Reaction R02272. No gene is listed for this step.
Step 3: 5-Aminolevulinate => Porphobilinogen. Reaction R00036 (C5L36_0A09490), as in step 2 of module M00868.
Step 4: Porphobilinogen => Hydroxymethylbilane. Reaction R00084 (C5L36_0A05400), as in step 3 of module M00868.
Step 5: Hydroxymethylbilane => Uroporphyrinogen III. Reaction R03165 (C5L36_0C03770), as in step 4 of module M00868.
Step 6: Uroporphyrinogen III => Coproporphyrinogen III. Reaction R03197 (C5L36_0E02840), as in step 5 of module M00868.
Step 7: Coproporphyrinogen III => Coproporphyrin III. Coproporphyrinogen III + 3 Oxygen <=> Coproporphyrin III + 3 Hydrogen peroxide (R04178, EC 1.3.3.15). Catalysed by protoporphyrinogen/coproporphyrinogen III oxidase: C5L36_0D05150.
Step 8: Coproporphyrin III => Fe-coproporphyrin III. Fe-coproporphyrin III + 2 H+ <=> Coproporphyrin III + Fe2+ (R11329, EC 4.99.1.9). Catalysed by protoporphyrin/coproporphyrin ferrochelatase: C5L36_0C00330.
Step 9: Fe-coproporphyrin III => Heme. Reaction R11522. No gene is listed for this step.

## Glutathione biosynthesis, glutamate => glutathione (module M00118, partly present)
Step 1: L-Glutamate => gamma-L-Glutamyl-L-cysteine. ATP + L-Glutamate + L-Cysteine <=> ADP + Orthophosphate + gamma-L-Glutamyl-L-cysteine (R00894, EC 6.3.2.2). Catalysed by glutamate---cysteine ligase catalytic subunit: C5L36_0A04760.
Step 2: gamma-L-Glutamyl-L-cysteine => Glutathione. ATP + gamma-L-Glutamyl-L-cysteine + Glycine <=> ADP + Orthophosphate + Glutathione (R00497, EC 6.3.2.3). Catalysed by glutathione synthase: C5L36_0D00200.

## Further reactions
- L-Glutamate => L-Glutamyl-tRNA(Glu). tRNA(Glu) + L-Glutamate + ATP <=> L-Glutamyl-tRNA(Glu) + Diphosphate + AMP (R05578, EC 6.1.1.17). Catalysed by glutamyl-tRNA synthetase: C5L36_0B00850, C5L36_0B04470.
- Malonyl-[acp] methyl ester => 3-Ketoglutaryl-[acp] methyl ester. Malonyl-[acp] methyl ester + Malonyl-[acyl-carrier protein] <=> 3-Ketoglutaryl-[acp] methyl ester + CO2 + Acyl-carrier protein (R10115, EC 2.3.1.179). Catalysed by 3-oxoacyl-[acyl-carrier-protein] synthase II: C5L36_0A07460.
- 3-Ketoglutaryl-[acp] methyl ester => 3-Hydroxyglutaryl-[acp] methyl ester. 3-Ketoglutaryl-[acp] methyl ester + NADPH + H+ <=> 3-Hydroxyglutaryl-[acp] methyl ester + NADP+ (R10116, EC 1.1.1.100). Catalysed by 3-oxoacyl-[acyl-carrier protein] reductase: C5L36_0C03900.
- Glutaryl-[acp] methyl ester => 3-Ketopimeloyl-[acp] methyl ester. Glutaryl-[acp] methyl ester + Malonyl-[acyl-carrier protein] <=> 3-Ketopimeloyl-[acp] methyl ester + CO2 + Acyl-carrier protein (R10119, EC 2.3.1.179). Catalysed by 3-oxoacyl-[acyl-carrier-protein] synthase II: C5L36_0A07460.
- 3-Ketopimeloyl-[acp] methyl ester => 3-Hydroxypimeloyl-[acp] methyl ester. 3-Ketopimeloyl-[acp] methyl ester + NADPH + H+ <=> 3-Hydroxypimeloyl-[acp] methyl ester + NADP+ (R10120, EC 1.1.1.100). Catalysed by 3-oxoacyl-[acyl-carrier protein] reductase: C5L36_0C03900.
- 5-Methoxy-2-methyl-3-(all-trans-polyprenyl)benzene-1,4-diol => 3-Demethylubiquinol. 5-Methoxy-2-methyl-3-(all-trans-polyprenyl)benzene-1,4-diol + Reduced acceptor + Oxygen <=> 3-Demethylubiquinol + Acceptor + H2O (R12067, EC 1.14.99.60). Catalysed by 3-demethoxyubiquinol 3-hydroxylase: C5L36_0A07340.
- D-Fructose 6-phosphate => D-Mannose 6-phosphate. D-Mannose 6-phosphate <=> D-Fructose 6-phosphate (R00772, EC 5.3.1.8). Catalysed by mannose-6-phosphate isomerase: C5L36_0C02740.
- D-Mannose 6-phosphate <=> D-Mannose 1-phosphate (R01818, EC 5.4.2.8). Catalysed by phosphomannomutase: C5L36_0B00170.
- D-Mannose 1-phosphate => GDP-mannose. GTP + D-Mannose 1-phosphate <=> Diphosphate + GDP-mannose (R00885, EC 2.7.7.13). Catalysed by mannose-1-phosphate guanylyltransferase: C5L36_0A01810.
- D-Glucose 1-phosphate => UDP-glucose. UTP + D-Glucose 1-phosphate <=> Diphosphate + UDP-glucose (R00289, EC 2.7.7.9). Catalysed by UTP--glucose-1-phosphate uridylyltransferase: C5L36_0B08750.
- D-Glucuronate => L-Gulonate. L-Gulonate + NADP+ <=> D-Glucuronate + NADPH + H+ (R01481, EC 1.1.1.2). Catalysed by alcohol dehydrogenase (NADP+): C5L36_0B00440, C5L36_0B12280, C5L36_0C00930, C5L36_0D04320, C5L36_0D04330.
- 2-Oxo-3-hydroxy-4-phosphobutanoate <=> O-Phospho-4-hydroxy-L-threonine. O-Phospho-4-hydroxy-L-threonine + 2-Oxoglutarate <=> 2-Oxo-3-hydroxy-4-phosphobutanoate + L-Glutamate (R05085, EC 2.6.1.52). Catalysed by phosphoserine aminotransferase: C5L36_0D02050.
- Pyridoxine phosphate => Pyridoxal phosphate. Pyridoxine phosphate + Oxygen <=> Hydrogen peroxide + Pyridoxal phosphate (R00278, EC 1.4.3.5). Catalysed by pyridoxamine 5'-phosphate oxidase: C5L36_0C06330, C5L36_0D06230.
- 8-Amino-7-oxononanoate => 7,8-Diaminononanoate. S-Adenosyl-L-methionine + 8-Amino-7-oxononanoate <=> S-Adenosyl-4-methylthio-2-oxobutanoate + 7,8-Diaminononanoate (R03231, EC 2.6.1.62). Catalysed by adenosylmethionine---8-amino-7-oxononanoate aminotransferase: C5L36_0A04960.
- Dethiobiotin => Biotin. Dethiobiotin + Sulfur donor + 2 S-Adenosyl-L-methionine + 2 e- + 2 H+ <=> Biotin + 2 L-Methionine + 2 5'-Deoxyadenosine (R01078, EC 2.8.1.6). Catalysed by biotin synthase: C5L36_0B09450.
- L-Valine <=> 3-Methyl-2-oxobutanoic acid. L-Valine + 2-Oxoglutarate <=> 3-Methyl-2-oxobutanoic acid + L-Glutamate (R01214, EC 2.6.1.42). Catalysed by branched-chain amino acid aminotransferase: C5L36_0B05710, C5L36_0C09980.
- D-Ribose 5-phosphate + D-Glyceraldehyde 3-phosphate + L-Glutamine => Pyridoxal phosphate. D-Ribose 5-phosphate + D-Glyceraldehyde 3-phosphate + L-Glutamine <=> Pyridoxal phosphate + L-Glutamate + 3 H2O + Orthophosphate (R10089, EC 4.3.3.6). Catalysed by pyridoxal 5'-phosphate synthase pdxS subunit: C5L36_0C00310; pyridoxal 5'-phosphate synthase pdxT subunit: C5L36_0C00300.
- Chorismate => 4-Amino-4-deoxychorismate. Chorismate + L-Glutamine <=> 4-Amino-4-deoxychorismate + L-Glutamate (R01716, EC 2.6.1.85). Catalysed by para-aminobenzoate synthetase: C5L36_0A00340.
- 4-Amino-4-deoxychorismate => 4-Aminobenzoate. 4-Amino-4-deoxychorismate <=> 4-Aminobenzoate + Pyruvate (R05553, EC 4.1.3.38). Catalysed by 4-amino-4-deoxychorismate lyase: C5L36_0A01960, C5L36_0B06360.
- Phylloquinone => Phylloquinol. Phylloquinone + NADH + H+ <=> Phylloquinol + NAD+ (R03816, EC 1.6.5.2). Catalysed by NAD(P)H dehydrogenase (quinone): C5L36_0C01160, C5L36_0D06210, C5L36_0D06220.
- Heme => Heme O. Heme + H2O + trans,trans-Farnesyl diphosphate <=> Heme O + Diphosphate (R07411, EC 2.5.1.141). Catalysed by heme o synthase: C5L36_0C06400.
- Heme O => Heme A. Heme O + H2O + 2 Acceptor <=> Heme A + 2 Reduced acceptor (R07412, EC 1.17.99.9). Catalysed by heme a synthase: C5L36_0E04590.
- GTP => 7,8-Dihydroneopterin 3'-triphosphate. GTP + H2O <=> 7,8-Dihydroneopterin 3'-triphosphate + Formate (R00424, EC 3.5.4.16). Catalysed by GTP cyclohydrolase IA: C5L36_0A11430.
- 4-Methyl-5-(2-phosphooxyethyl)thiazole + 4-Amino-5-hydroxymethyl-2-methylpyrimidine diphosphate => Thiamin monophosphate. 4-Amino-5-hydroxymethyl-2-methylpyrimidine diphosphate + 4-Methyl-5-(2-phosphooxyethyl)thiazole <=> Diphosphate + Thiamin monophosphate (R03223, EC 2.5.1.3). Catalysed by thiamine-phosphate diphosphorylase / hydroxyethylthiazole kinase: C5L36_0B08970.
- Menaquinone => Menaquinol. Menaquinone + H+ + NADH <=> Menaquinol + NAD+ (R02964, EC 1.6.5.2). Catalysed by NAD(P)H dehydrogenase (quinone): C5L36_0C01160, C5L36_0D06210, C5L36_0D06220.
- NAD+ => NADP+. ATP + NAD+ <=> ADP + NADP+ (R00104, EC 2.7.1.23). Catalysed by NAD+ kinase: C5L36_0B05210.
- Dihydrofolate <=> Folate. Dihydrofolate + NAD+ <=> Folate + NADH + H+ (R02235, EC 1.5.1.3). Catalysed by dihydrofolate reductase: C5L36_0D04100.
- Folate => Tetrahydrofolate. Tetrahydrofolate + 2 NAD+ <=> Folate + 2 NADH + 2 H+ (R00937, EC 1.5.1.3). Catalysed by dihydrofolate reductase: C5L36_0D04100.
- Tetrahydrofolate <=> THF-L-glutamate. ATP + Tetrahydrofolate + L-Glutamate <=> ADP + Orthophosphate + THF-L-glutamate (R00942, EC 6.3.2.17). Catalysed by folylpolyglutamate synthase: C5L36_0A10770.
- Folate => Tetrahydrofolate. Tetrahydrofolate + 2 NADP+ <=> Folate + 2 NADPH + 2 H+ (R00940, EC 1.5.1.3). Catalysed by dihydrofolate reductase: C5L36_0D04100.
- Dihydrofolate <=> Folate. Dihydrofolate + NADP+ <=> Folate + NADPH + H+ (R02236, EC 1.5.1.3). Catalysed by dihydrofolate reductase: C5L36_0D04100.
- Thiamine => 5-(2-Hydroxyethyl)-4-methylthiazole + 4-Amino-5-hydroxymethyl-2-methylpyrimidine. Thiamine + H2O <=> 4-Amino-5-hydroxymethyl-2-methylpyrimidine + 5-(2-Hydroxyethyl)-4-methylthiazole + H+ (R02133, EC 3.5.99.2). Catalysed by hydroxymethylpyrimidine/phosphomethylpyrimidine kinase / thiaminase: C5L36_0B08980.
- 4-Amino-5-hydroxymethyl-2-methylpyrimidine => 4-Amino-2-methyl-5-(phosphooxymethyl)pyrimidine. ATP + 4-Amino-5-hydroxymethyl-2-methylpyrimidine <=> ADP + 4-Amino-2-methyl-5-(phosphooxymethyl)pyrimidine (R03471, EC 2.7.1.49). Catalysed by hydroxymethylpyrimidine/phosphomethylpyrimidine kinase / thiaminase: C5L36_0B08980.
- 5-(2-Hydroxyethyl)-4-methylthiazole => 4-Methyl-5-(2-phosphooxyethyl)thiazole. ATP + 5-(2-Hydroxyethyl)-4-methylthiazole <=> ADP + 4-Methyl-5-(2-phosphooxyethyl)thiazole (R04448, EC 2.7.1.50). Catalysed by thiamine-phosphate diphosphorylase / hydroxyethylthiazole kinase: C5L36_0B08970.
- Enzyme N6-(dihydrolipoyl)lysine <=> Enzyme N6-(lipoyl)lysine. Enzyme N6-(dihydrolipoyl)lysine + NAD+ <=> Enzyme N6-(lipoyl)lysine + NADH + H+ (R07618, EC 1.8.1.4). Catalysed by dihydrolipoyl dehydrogenase: C5L36_0A06300.
- Pyridoxal <=> Pyridoxal phosphate. ATP + Pyridoxal <=> ADP + Pyridoxal phosphate (R00174, EC 2.7.1.35). Catalysed by pyridoxine kinase: C5L36_0C09310, C5L36_0D05240.
- L-Methionine => S-Adenosyl-L-methionine. Orthophosphate + Diphosphate + S-Adenosyl-L-methionine <=> ATP + L-Methionine + H2O (R00177, EC 2.5.1.6). Catalysed by S-adenosylmethionine synthetase: C5L36_0A06070.
- Nicotinamide => Nicotinate. Nicotinamide + H2O <=> Nicotinate + Ammonia (R01268, EC 3.5.1.19). Catalysed by nicotinamidase: C5L36_0B08530.
- Nicotinate => Nicotinate D-ribonucleotide. Nicotinate D-ribonucleotide + Diphosphate + ADP + Orthophosphate <=> Nicotinate + 5-Phospho-alpha-D-ribose 1-diphosphate + ATP + H2O + H+ (R01724, EC 6.3.4.21). Catalysed by nicotinate phosphoribosyltransferase: C5L36_0A04900.
- Pyridoxine <=> Pyridoxine phosphate. ATP + Pyridoxine <=> ADP + Pyridoxine phosphate (R01909, EC 2.7.1.35). Catalysed by pyridoxine kinase: C5L36_0C09310, C5L36_0D05240.
- 3-(4-Hydroxyphenyl)pyruvate => Homogentisate. 3-(4-Hydroxyphenyl)pyruvate + Oxygen <=> Homogentisate + CO2 (R02521, EC 1.13.11.27). Catalysed by 4-hydroxyphenylpyruvate dioxygenase: C5L36_0A08590.
- L-Cysteine => [Enzyme]-S-sulfanylcysteine. [Enzyme]-cysteine + L-Cysteine <=> [Enzyme]-S-sulfanylcysteine + L-Alanine (R07460, EC 2.8.1.7). Catalysed by cysteine desulfurase: C5L36_0C07890.
- 7,8-Dihydrobiopterin => Tetrahydrobiopterin. Tetrahydrobiopterin + NADP+ <=> 7,8-Dihydrobiopterin + NADPH + H+ (R11765, EC 1.5.1.3). Catalysed by dihydrofolate reductase: C5L36_0D04100.
- THF-polyglutamate <=> THF-polyglutamate. ATP + THF-polyglutamate(n) + L-Glutamate <=> ADP + Orthophosphate + THF-polyglutamate(n+1) (R04241, EC 6.3.2.17). Catalysed by folylpolyglutamate synthase: C5L36_0A10770.

## Modules complete in this genome
- Ubiquinone biosynthesis, eukaryotes, 4-hydroxybenzoate + polyprenyl-PP => ubiquinone (M00128)
- Adenine ribonucleotide biosynthesis, IMP => ADP,ATP (M00049)
- De novo pyrimidine biosynthesis, glutamine (+ PRPP) => UMP (M00051)
- Pyrimidine ribonucleotide biosynthesis, UMP => UDP/UTP,CDP/CTP (M00052)
- C1-unit interconversion, eukaryotes (M00141)
- Coenzyme A biosynthesis, pantothenate => CoA (M00120)
- Heme biosynthesis, animals and fungi, glycine => heme (M00868)
- Lipoic acid biosynthesis, eukaryotes, octanoyl-ACP => dihydrolipoyl-H (M00882)
- Lipoic acid biosynthesis, octanoyl-CoA => dihydrolipoyl-E2 (M00884)
- Riboflavin biosynthesis, fungi, GTP => riboflavin/FMN/FAD (M00911)
- Pantothenate biosynthesis, 2-oxoisovalerate/spermine => pantothenate (M00913)
- NAD biosynthesis, tryptophan => quinolinate => NAD (M00912)
- Pyridoxal phosphate biosynthesis, R5P + glyceraldehyde-3P + glutamine => pyridoxal-P (M00916)
- Thiamine biosynthesis, pyridoxal-5P => TMP/thiamine/TPP (M00898)
